Lysine degradation in an organism or community that the file does not name
Subsystem of Pseudomonas_E_qingdaonensis_S29_bc29__testmultiplegenomes.RAST.fbamodel (TheMEMOLab/SalmonMicrobialGenomeAtlas_SMGA), a genome-scale metabolic model of an organism or community that the file does not name. It holds 7 reactions and 9 genes.
The model file names no subsystems; reactions are grouped by the subsystem or pathway that their identifiers have in BiGG, VMH, KEGG or MetaCyc, so a group may be only a fragment of its pathway.

1. L lysine carboxy lyase cadaverine forming (rxn00322_c0), EC 4.1.1.18
   L-Lysine + H+ → CO2 + Cadaverine  (cytosol_0)
   Genes: Pseudomonas_E_qingdaonensis_S29_bc29__testmultiplegenomes.RAST.CDS.723

2. 6-Amino-2-oxohexanoate cyclation (rxn02916_c0)
   2-Oxo-6-aminocaproate → H2O + H+ + delta1-Piperideine-2-carboxylate  (cytosol_0)
   Genes: unknown gene

3. L-Pipecolate:oxygen 1,6-oxidoreductase (rxn01580_c0), EC 1.5.3.7
   O2 + L-Pipecolate → H2O2 + H+ + delta1-Piperideine-6-L-carboxylate  (cytosol_0)
   Genes: Pseudomonas_E_qingdaonensis_S29_bc29__testmultiplegenomes.RAST.CDS.5065

4. Acetyl-CoA:N6-hydroxy-L-lysine 6-acetyltransferase (rxn02266_c0), EC 2.3.1.102
   Acetyl-CoA + N6-Hydroxy-L-lysine → CoA + N6-Acetyl-N6-hydroxylysine  (cytosol_0)
   Genes: Pseudomonas_E_qingdaonensis_S29_bc29__testmultiplegenomes.RAST.CDS.2669 or Pseudomonas_E_qingdaonensis_S29_bc29__testmultiplegenomes.RAST.CDS.2670

5. L-Lysine:oxygen 2-oxidoreductase (decarboxylating) (rxn00312_c0), EC 1.13.12.2
   O2 + L-Lysine → H2O + CO2 + 5-Aminopentanamide  (cytosol_0)
   Genes: Pseudomonas_E_qingdaonensis_S29_bc29__testmultiplegenomes.RAST.CDS.1015 or Pseudomonas_E_qingdaonensis_S29_bc29__testmultiplegenomes.RAST.CDS.5420 or Pseudomonas_E_qingdaonensis_S29_bc29__testmultiplegenomes.RAST.CDS.1016

6. 5-Aminopentanamide amidohydrolase (rxn01630_c0), EC 3.5.1.30
   H2O + 5-Aminopentanamide → NH3 + 5-Aminopentanoate  (cytosol_0)
   Genes: Pseudomonas_E_qingdaonensis_S29_bc29__testmultiplegenomes.RAST.CDS.5419

7. 5-Aminopentanoate:2-oxoglutarate aminotransferase (rxn01631_c0), EC 2.6.1.48
   2-Oxoglutarate + 5-Aminopentanoate ⇌ L-Glutamate + 5-Oxopentanoate  (cytosol_0)
   Genes: Pseudomonas_E_qingdaonensis_S29_bc29__testmultiplegenomes.RAST.CDS.4569